One subsystem of Thioalkalivibrio_SEED_model (Leosair/MetNet), a genome-scale metabolic model of an organism or community that the file does not name: 10 reactions and 12 genes.
The model file names no subsystems; reactions are grouped by the subsystem or pathway that their identifiers have in BiGG, VMH, KEGG or MetaCyc, so a group may be only a fragment of its pathway.

1. D xylose aldose ketose isomerase, EC 5.3.1.5
   Xylose <-> D-Lyxulose  (cytosol_0)
   Genes: (fig.6666666.1085954.peg.258 or fig.6666666.1085954.peg.2656) or fig.6666666.1085954.peg.1677

2. ATP:D-xylulose 5-phosphotransferase, EC 2.7.1.17
   ATP + D-Lyxulose <-> ADP + H+ + D-Xylulose5-phosphate  (cytosol_0)
   Genes: fig.6666666.1085954.peg.3237

3. UTP:alpha-D-glucose-1-phosphate uridylyltransferase, EC 2.7.7.9
   UTP + Glucose-1-phosphate <-> PPi + UDP-glucose  (cytosol_0)
   Genes: fig.6666666.1085954.peg.2350

4. UDP glucose NAD plus 6 oxidoreductase, EC 1.1.1.22
   H2O + 2 NAD + UDP-glucose <-> 2 NADH + 3 H+ + UDPglucuronate  (cytosol_0)
   Genes: fig.6666666.1085954.peg.2607

5. D Galacturonate aldose ketose isomerase, EC 5.3.1.12
   D-Galacturonate <-> D-Tagaturonate  (cytosol_0)
   Genes: fig.6666666.1085954.peg.795

6. D-Xylonate hydro-lyase, EC 4.2.1.82
   D-Xylonate -> H2O + 2-Dehydro-3-deoxy-D-xylonate  (cytosol_0)
   Genes: fig.6666666.1085954.peg.3699 or fig.6666666.1085954.peg.3699

7. L-ribulose-5-phosphate 3-epimerase, EC 5.-.-.-, 5.1.3.1, 5.1.3.22
   L-ribulose-5-phosphate <-> L-Xylulose 5-phosphate  (cytosol_0)
   Genes: fig.6666666.1085954.peg.2070

8. D-Mannonate:NAD+ 5-oxidoreductase, EC 1.1.1.57
   NAD + D-Mannonate <-> NADH + H+ + D-Fructuronate  (cytosol_0)
   Genes: fig.6666666.1085954.peg.796

9. D glucuronate aldose ketose isomerase, EC 5.3.1.12
   Glucuronate <-> D-Fructuronate  (cytosol_0)
   Genes: fig.6666666.1085954.peg.795

10. D-mannonate hydro-lyase, EC 4.2.1.8
   D-Mannonate -> H2O + 2-keto-3-deoxygluconate  (cytosol_0)
   Genes: fig.6666666.1085954.peg.2702 or fig.6666666.1085954.peg.429

Subsystem: Pentose and glucuronate interconversions